Riboflavin metabolism in Levilactobacillus brevis
Subsystem of Lactobacillus brevis strain Lb1595 (Tjmoutinho/Lactobacillus), a genome-scale metabolic model of Levilactobacillus brevis. It holds 8 reactions and 6 genes.
The model file names no subsystems; reactions are grouped by the subsystem or pathway that their identifiers have in BiGG, VMH, KEGG or MetaCyc, so a group may be only a fragment of its pathway.

- D-Ribulose5-phosphate → Formate + H+ + 3-4-dihydroxy-2-butanone4-phosphate in the cytosol. D-ribulose 5-phosphate formate-lyase (L-3,4-dihydroxybutan-2-one 4-phosphate-forming) (EC 4.1.99.12), encoded by 1580__SBML_DOT?SBML_DOT__peg_._835 and 1580__SBML_DOT?SBML_DOT__peg_._835.
- 4--1-D-Ribitylamino-5-aminouracil + 3-4-dihydroxy-2-butanone4-phosphate ⇌ 2 H2O + Phosphate + H+ + 6-7-Dimethyl-8--1-D-ribityllumazine in the cytosol. 5-amino-6-(D-ribitylamino)uracil butanedionetransferase (EC 2.5.1.78), encoded by 1580__SBML_DOT?SBML_DOT__peg_._836.
- H+ + 2 6-7-Dimethyl-8--1-D-ribityllumazine → Riboflavin + 4--1-D-Ribitylamino-5-aminouracil in the cytosol. 6,7-Dimethyl-8-(1-D-ribityl)lumazine:6,7-dimethyl-8-(1-D-ribityl)lumazine 2,3-butanediyltransferase (EC 2.5.1.9), encoded by 1580__SBML_DOT?SBML_DOT__peg_._834.
- ATP + Riboflavin ⇌ ADP + FMN + H+ in the cytosol. ATP:riboflavin 5'-phosphotransferase (EC 2.7.1.26), encoded by 1580__SBML_DOT?SBML_DOT__peg_._14 and 1580__SBML_DOT?SBML_DOT__peg_._14.
- ATP + FMN → PPi + FAD in the cytosol. ATP:FMN adenylyltransferase (EC 2.7.7.2), encoded by 1580__SBML_DOT?SBML_DOT__peg_._14 and 1580__SBML_DOT?SBML_DOT__peg_._14.
- 3 H2O + GTP → PPi + Formate + 3 H+ + 2,5-Diamino-6-(5'-phosphoribosylamino)-4-pyrimidineone in the cytosol. GTP 7,8-8,9-dihydrolase (diphosphate-forming) (EC 3.5.4.25), encoded by 1580__SBML_DOT?SBML_DOT__peg_._835.
- H2O + H+ + 2,5-Diamino-6-(5'-phosphoribosylamino)-4-pyrimidineone → NH3 + 5-Amino-6--5-phosphoribosylaminouracil in the cytosol. 2,5-Diamino-6-hydroxy-4-(5-phosphoribosylamino)-pyrimidine 2-aminohydrolase (EC 3.5.4.26), encoded by (1580__SBML_DOT?SBML_DOT__peg_._833 and 1580__SBML_DOT?SBML_DOT__peg_._833) or 1580__SBML_DOT?SBML_DOT__peg_._2061.
- NADP + 5-Amino-6--5-phosphoribitylaminouracil ⇌ NADPH + H+ + 5-Amino-6--5-phosphoribosylaminouracil in the cytosol. 5-amino-6-(5-phosphoribitylamino)uracil:NADP+ 1'-oxidoreductase (EC 1.1.1.193), encoded by 1580__SBML_DOT?SBML_DOT__peg_._833 or 1580__SBML_DOT?SBML_DOT__peg_._833.

Genes: 1580__SBML_DOT?SBML_DOT__peg_._835, 1580__SBML_DOT?SBML_DOT__peg_._14, 1580__SBML_DOT?SBML_DOT__peg_._836, 1580__SBML_DOT?SBML_DOT__peg_._834, 1580__SBML_DOT?SBML_DOT__peg_._833, 1580__SBML_DOT?SBML_DOT__peg_._2061